Glycerophospholipid metabolism in Lactiplantibacillus plantarum WCFS1
Subsystem of model_lp7 (SystemsBioinformatics/pub-data), a genome-scale metabolic model of Lactiplantibacillus plantarum WCFS1. It holds 15 reactions and 13 genes.

reaction | equation | compartment | EC | gene rule | PMID
003472: R02746 (1-Acyl-sn-glycero-3-phosphocholine+H2O<=>sn-Glycero-3-phosphocholine+Fattyacid) | 1-Acyl-sn-glycero-3-phosphocholine + H2O <=> Fatty acid + sn-Glycero-3-phosphocholine | C 00001 | - | lp_2953 | -
003478: R02747 (2-Acyl-sn-glycero-3-phosphocholine+H2O<=>sn-Glycero-3-phosphocholine+Fattyacid) | 2-Acyl-sn-glycero-3-phosphocholine + H2O <=> Fatty acid + sn-Glycero-3-phosphocholine | C 00001 | - | lp_2953 | -
000900: R01030 (sn-Glycero-3-phosphocholine+H2O<=>Choline+sn-Glycerol3-phosphate) | sn-Glycero-3-phosphocholine + H2O <=> Choline + sn-Glycerol 3-phosphate | C 00001 | - | lp_1578 or lp_2344 or lp_2582 | -
000826: R01021 (ATP+Choline<=>ADP+Cholinephosphate) | Choline + ATP <=> Choline phosphate + ADP | C 00001 | - | lp_1457 | -
006748: R01801 (CDP-diacylglycerol+sn-Glycerol3-phosphate<=>CMP+Phosphatidylglycerophosphate) | sn-Glycerol 3-phosphate + CDP-diacylglycerol <=> Phosphatidylglycerophosphate + CMP | C 00001 | - | lp_2303 | -
002542: R02029 (Phosphatidylglycerophosphate+H2O<=>Phosphatidylglycerol+Orthophosphate) | Phosphatidylglycerophosphate + H2O <=> Phosphatidylglycerol + Orthophosphate | C 00001 | - | lp_3342 | -
010213: R00856 (CTP+sn-Glycerol3-phosphate<=>Diphosphate+CDP-glycerol) | sn-Glycerol 3-phosphate + CTP <=> Diphosphate + CDP-glycerol | C 00001 | - | lp_1248 or lp_0267 | -
010162: R00848 (sn-Glycerol3-phosphate+FAD<=>Glyceronephosphate+FADH2) | FAD + sn-Glycerol 3-phosphate <=> FADH2 + Glycerone phosphate | C 00001 | - | lp_0371 | -
010165: R00842 (sn-Glycerol3-phosphate+NAD+<=>Glyceronephosphate+NADH+H+) | sn-Glycerol 3-phosphate + NAD+ <=> Glycerone phosphate + H+ + NADH | C 00001 | - | lp_0756 | -
010166: R00844 (sn-Glycerol3-phosphate+NADP+<=>Glyceronephosphate+NADPH+H+) | sn-Glycerol 3-phosphate + NADP+ <=> NADPH + Glycerone phosphate + H+ | C 00001 | - | lp_0756 | -
003728: R01470 (sn-Glycero-3-phosphoethanolamine+H2O<=>Ethanolamine+sn-Glycerol3-phosphate) | sn-Glycero-3-phosphoethanolamine + H2O <=> Ethanolamine + sn-Glycerol 3-phosphate | C 00001 | - | lp_2582 or lp_2344 or lp_1578 | -
002468: R03416 (1-Acyl-sn-glycero-3-phosphoethanolamine+H2O<=>Fattyacid+sn-Glycero-3-phosphoethanolamine) | 1-Acyl-sn-glycero-3-phosphoethanolamine + H2O <=> sn-Glycero-3-phosphoethanolamine + Fatty acid | C 00001 | - | lp_2953 | -
002466: R03417 (2-Acyl-sn-glycero-3-phosphoethanolamine+H2O<=>Fattyacid+sn-Glycero-3-phosphoethanolamine) | 2-Acyl-sn-glycero-3-phosphoethanolamine + H2O <=> sn-Glycero-3-phosphoethanolamine + Fatty acid | C 00001 | - | lp_2953 | -
006890: R01799 (CTP+Phosphatidate<=>Diphosphate+CDP-diacylglycerol) | Phosphatidate + CTP <=> CDP-diacylglycerol + Diphosphate | C 00001 | - | lp_2050 | -
001651: R02241 (Phosphatidate+CoA<=>1-Acyl-sn-glycerol3-phosphate+Acyl-CoA) | CoA + Phosphatidate <=> Acyl-CoA + 1-Acyl-sn-glycerol 3-phosphate | C 00001 | - | lp_2060 | -

Genes: lp_3342, lp_1457, lp_2953, lp_2303, lp_1248, lp_0267, lp_0371, lp_0756, lp_2582, lp_2344, lp_1578, lp_2050, lp_2060